Aflatoxin biosynthesis in Sulfolobus solfataricus (strain ATCC 35092 / DSM 1617 / JCM 11322 / P2)
Subsystem of Path2Models BMID000000141612, a genome-scale metabolic model of Sulfolobus solfataricus (strain ATCC 35092 / DSM 1617 / JCM 11322 / P2). It holds 1 reaction and 3 genes.
The model assigns no subsystems; reactions are grouped by the KEGG pathway of their KEGG reaction, so a group may be only a fragment of its pathway. Arrows are two-way because the pipeline did not curate directions.

reaction | equation | compartment | EC | gene rule | PMID
MNXR358_i: Acetyl-CoA:carbon-dioxide ligase (ADP-forming) | H(+) + malonyl-CoA(5-) + ADP + phosphate ⇌ acetyl-CoA(4-) + ATP + bicarbonate | intracellular | 6.4.1.2 | SSO_RS11960 or SSO_RS11965 or SSO_RS11970 | -

Genes: SSO_RS11960, SSO_RS11965, SSO_RS11970